1496.2545.PATRIC.KEGGprot.bhi (csbl/cdifficile_diet_interactions): Nicotinate and nicotinamide metabolism
Organism: an organism or community that the file does not name
15 reactions and 16 genes.
The model file names no subsystems; reactions are grouped by the subsystem or pathway that their identifiers have in BiGG, VMH, KEGG or MetaCyc, so a group may be only a fragment of its pathway.
The model names genes by KEGG entries, such as cdf:CD630_10490. These are probably homologs, not this organism's own genes.

1. Rxnbwi-19.X (rxn38696_c), EC 2.7.1.23
   ATP + NAD <=> NADP + ADP + H+  (cytosol)
   Genes: cdf:CD630_10490

2. L-Aspartate Oxidase (rxn20003_c), EC 1.4.3.16
   O2 + L-Aspartate => H2O2 + Iminoaspartate  (cytosol)
   Genes: cdf:CD630_23710

3. Quinolinate Synthase (rxn20661_c), EC 2.5.1.72
   Iminoaspartate + Glycerone-phosphate => Quinolinate + 2 H2O + Phosphate + H+  (cytosol)
   Genes: cdl:CDR20291_2259

4. Nad(+) Synthetase (rxn32216_c), EC 6.3.1.5, 6.3.5.1
   Deamido-NAD + ATP + NH3 => NAD + PPi + AMP + 2 H+  (cytosol)
   Genes: cdc:CD196_0744

5. N-ribosylnicotinamide ribohydrolase (rxn15165_c), EC 3.2.2.-, 3.2.2.1
   N-Ribosylnicotinamide + H2O => Nicotinamide + beta-D-Ribofuranose + H+  (cytosol)
   Genes: cdc:CD196_1605

6. Nicotinamidase (rxn38280_c), EC 3.5.1.19, 3.5.1.4
   H2O + Nicotinamide <=> Niacin + NH3  (cytosol)
   Genes: fia:NA23_04480

7. Nicotinate D-ribonucleoside:orthophosphate ribosyltransferase (rxn01647_c), EC 2.4.2.1
   Nicotinate D-ribonucleoside + Phosphate <=> H+ + Niacin + Ribose 1-phosphate  (cytosol)
   Genes: cdc:CD196_1084 or ols:Olsu_1422

8. Nicotinate Phosphoribosyltransferase (rxn31946_c), EC 2.4.2.11
   PPi + Nicotinate ribonucleotide <=> PRPP + Niacin  (cytosol)
   Genes: cdf:CD630_35430 or aaxa:NCTC10138_01451

9. nicotinate:NADP+ 6-oxidoreductase (hydroxylating) (rxn01261_c), EC 1.17.1.5
   H2O + NADP + Niacin <=> 6-Hydroxynicotinate + NADPH + H+  (cytosol)
   Genes: dor:Desor_1381

10. N-Ribosylnicotinamide:orthophosphate ribosyltransferase (rxn01646_c), EC 2.4.2.1
   Phosphate + N-Ribosylnicotinamide <=> H+ + Nicotinamide + Ribose 1-phosphate  (cytosol)
   Genes: cdc:CD196_1084 or ols:Olsu_1422

11. Nicotinamide-D-ribonucleotide amidohydrolase (rxn01669_c), EC 3.5.1.42
   Nicotinamide ribonucleotide + H2O <=> Nicotinate ribonucleotide + NH3  (cytosol)
   Genes: cdf:CD630_14090

12. Nicotinate D-ribonucleotide phosphohydrolase (rxn02400_c), EC 3.1.3.5
   H2O + Nicotinate ribonucleotide => Nicotinate D-ribonucleoside + Phosphate  (cytosol)
   Genes: tco:Theco_1499 or caqu:CAQU_08040 or cdc:CD196_2377

13. Nicotinamide ribonucleotide phosphohydrolase (rxn30860_c), EC 3.1.3.5
   H2O + Nicotinamide ribonucleotide <=> Phosphate + N-Ribosylnicotinamide  (cytosol)
   Genes: tco:Theco_1499 or caqu:CAQU_08040 or cdc:CD196_2377

14. ATP:N-ribosylnicotinamide 5'-phosphotransferase (rxn01671_c), EC 2.7.1.22
   ATP + N-Ribosylnicotinamide <=> ADP + H+ + Nicotinamide ribonucleotide  (cytosol)
   Genes: smf:Smon_0517

15. ATP:nicotinamide-nucleotide adenylyltransferase (rxn00105_c), EC 2.7.7.1, 2.7.7.18
   ATP + Nicotinamide ribonucleotide <=> NAD + PPi  (cytosol)